525263.3 (emmamglass/ProbioticsAndWomensHealth): Glycolysis / Gluconeogenesis
Organism: Corynebacterium lipophiloflavum DSM 44291
26 reactions and 39 genes.
The model file names no subsystems; reactions are grouped by the subsystem or pathway that their identifiers have in BiGG, VMH, KEGG or MetaCyc, so a group may be only a fragment of its pathway.
Gene identifiers with a prefix, such as csan:E3227_02845, appear to be sequence matches in KEGG and can belong to other species.

1. 2-Phospho-D-glycerate 2,3-phosphomutase (rxn35234_c), EC 5.4.2.1, 5.4.2.11, 5.4.2.12
   3-Phosphoglycerate <=> 2-Phospho-D-glycerate  (cytosol)
   Genes: csan:E3227_02845 or cti:RALTA_A0449

2. 14-3-2-protein (rxn37953_c), EC 4.2.1.11
   2-Phospho-D-glycerate <=> H2O + Phosphoenolpyruvate  (cytosol)
   Genes: csan:E3227_07065

3. Gtp:Oxaloacetate Carboxy-Lyase (Adding Gtp;Phosphoenolpyruvate-Forming) (rxn00305_c), EC 4.1.1.32
   GTP + Oxaloacetate <=> GDP + CO2 + Phosphoenolpyruvate  (cytosol)
   Genes: csan:E3227_04925

4. ATP:pyruvate 2-O-phosphotransferase (rxn35242_c), EC 2.7.1.40
   ADP + Phosphoenolpyruvate + H+ <=> ATP + Pyruvate  (cytosol)
   Genes: csan:E3227_07840

5. pyruvate dehydrogenase E1 component alpha subunit (rxn31361_c), EC 1.2.4.1, 2.2.1.6, 4.1.1.1
   Pyruvate + TPP + H+ => CO2 + 2-Hydroxyethyl-ThPP  (cytosol)
   Genes: csan:E3227_10200 or csan:E3227_07190 or csan:E3227_10205 or csan:E3227_00540

6. 2-(alpha-Hydroxyethyl)thiamine diphosphate:lipoamide (rxn34254_c), EC 1.2.4.1
   Lipoamide + 2-Hydroxyethyl-ThPP <=> TPP + S-Acetyldihydrolipoamide  (cytosol)
   Genes: csan:E3227_07190

7. (S)-Lactate:NAD+ oxidoreductase (rxn34240_c), EC 1.1.1.27
   L-Lactate + NAD <=> NADH + Pyruvate + H+  (cytosol)
   Genes: csan:E3227_10625

8. Itp:Oxaloacetate Carboxy-Lyase (Adding Itp; Phosphoenolpyruvate-Forming) (rxn00519_c), EC 4.1.1.32
   Oxaloacetate + ITP => Phosphoenolpyruvate + IDP + CO2  (cytosol)
   Genes: csan:E3227_04925

9. Alpha-D-Glucose-1-Phosphate Phosphohydrolase (rxn15095_c), EC 3.1.3.10
   Glucose-1-phosphate + H2O => ALPHA-D-GLUCOSE + Phosphate  (cytosol)
   Genes: ngv:CDO52_24030

10. ATP:alpha-D-glucose 6-phosphotransferase (rxn38359_c), EC 2.7.1.1, 2.7.1.2
   ATP + ALPHA-D-GLUCOSE <=> ADP + H+ + 6-O-phosphonato-alpha-D-glucopyranose  (cytosol)
   Genes: serj:SGUI_0815 or csan:E3227_07475

11. RXN-6182 (rxn38399_c), EC 5.3.1.9
   6-O-phosphonato-alpha-D-glucopyranose <=> 6-O-phosphonato-beta-D-fructofuranose  (cytosol)
   Genes: csan:E3227_00695

12. 6-phosphofructokinase (rxn38004_c), EC 2.7.1.11
   ATP + 6-O-phosphonato-beta-D-fructofuranose <=> ADP + H+ + 1,6-di-O-phosphonato-beta-D-fructofuranose  (cytosol)
   Genes: csan:E3227_10260

13. 1,6-Diphosphofructose aldolase (rxn38097_c), EC 4.1.2.13
   1,6-di-O-phosphonato-beta-D-fructofuranose <=> Glycerone-phosphate + Glyceraldehyde3-phosphate  (cytosol)
   Genes: cmq:B840_12975 or csan:E3227_05250

14. Triosephosphate Isomerase (rxn33035_c), EC 5.3.1.1
   Glyceraldehyde3-phosphate <=> Glycerone-phosphate  (cytosol)
   Genes: tha:TAM4_1330 or csan:E3227_09075

15. 3-phosphoglyceraldehyde dehydrogenase (rxn38113_c), EC 1.2.1.12, 1.2.1.59
   NAD + Phosphate + Glyceraldehyde3-phosphate <=> NADH + H+ + 1,3-Bisphospho-D-glycerate  (cytosol)
   Genes: csan:E3227_09065 or cxe:FOB82_06210 or csan:E3227_00430

16. 3-PGK (rxn38257_c), EC 2.7.2.3
   ATP + 3-Phosphoglycerate <=> ADP + 1,3-Bisphospho-D-glycerate  (cytosol)
   Genes: dsd:GD606_04755 or csan:E3227_09070

17. 1.2.1.13-RXN (rxn37888_c), EC 1.2.1.59
   NADP + Phosphate + Glyceraldehyde3-phosphate <=> NADPH + H+ + 1,3-Bisphospho-D-glycerate  (cytosol)
   Genes: cxe:FOB82_06210

18. D-fructose 1,6-diphosphatase (rxn30665_c), EC 3.1.3.11
   H2O + 1,6-di-O-phosphonato-beta-D-fructofuranose <=> Phosphate + 6-O-phosphonato-beta-D-fructofuranose  (cytosol)
   Genes: csan:E3227_11340

19. ALCOHOL-DEHYDROG-RXN (rxn38034_c), EC 1.1.1.1, 1.1.1.71
   Ethanol + NAD <=> Acetaldehyde + NADH + H+  (cytosol)
   Genes: csan:E3227_04495 or bxe:Bxe_B2518 or msm:MSMEG_6616 or cur:cu1829

20. Aldehyde Dehydrogenase, Putative / Antiquitin, Putative (rxn31363_c), EC 1.2.1.3, 1.2.1.4, 1.2.1.5
   H2O + NADP + Acetaldehyde <=> NADPH + Acetate + 2 H+  (cytosol)
   Genes: csan:E3227_05160

21. Aldehyde Dehydrogenase, Putative (Aldh) (rxn31362_c), EC 1.2.1.3, 1.2.1.5
   H2O + NAD + Acetaldehyde <=> NADH + Acetate + 2 H+  (cytosol)
   Genes: sld:T261_0279

22. Phosphoglucomutase (rxn33867_c), EC 5.4.2.2, 5.4.2.5
   Glucose-1-phosphate <=> D-glucose-6-phosphate  (cytosol)
   Genes: csan:E3227_06035 or salx:SALLE_v1c03860

23. Glucose-6-Phosphate Isomerase (rxn34220_c), EC 5.1.3.15, 5.3.1.9
   D-glucose-6-phosphate <=> beta-D-Glucose 6-phosphate  (cytosol)
   Genes: csan:E3227_00695

24. Glucokinase (rxn33404_c), EC 2.7.1.1, 2.7.1.2
   beta-D-Glucose + ATP <=> ADP + H+ + beta-D-Glucose 6-phosphate  (cytosol)
   Genes: serj:SGUI_0815 or csan:E3227_07475

25. Glucose-6-Phosphate Isomerase (rxn33486_c), EC 5.3.1.9
   beta-D-Glucose 6-phosphate <=> D-fructose-6-phosphate  (cytosol)
   Genes: csan:E3227_00695

26. Enzyme N6-(Dihydrolipoyl)Lysine:Nad+ Oxidoreductase; Dihydrolipoyl Dehydrogenase (rxn31329_c), EC 1.8.1.4
   Dihydrolipoamide-E + NAD <=> NADH + H+ + Enzyme N6-(lipoyl)lysine  (cytosol)
   Genes: cthm:CFE_2278 or csan:E3227_02945 or aqd:D1816_25410 or lil:LA_2115 or ehr:EHR_12850 or nsr:NS506_03143

Genes: csan:E3227_02845, cti:RALTA_A0449, csan:E3227_04925, ngv:CDO52_24030, csan:E3227_04495, bxe:Bxe_B2518, msm:MSMEG_6616, cur:cu1829, csan:E3227_06035, salx:SALLE_v1c03860, serj:SGUI_0815, csan:E3227_07475, cmq:B840_12975, csan:E3227_05250, cthm:CFE_2278, csan:E3227_02945, aqd:D1816_25410, lil:LA_2115, ehr:EHR_12850, nsr:NS506_03143, tha:TAM4_1330, csan:E3227_09075, csan:E3227_09065, cxe:FOB82_06210, csan:E3227_00430, csan:E3227_07840, csan:E3227_10260, dsd:GD606_04755, csan:E3227_09070, csan:E3227_11340, csan:E3227_10200, csan:E3227_07190, csan:E3227_10205, csan:E3227_00540, csan:E3227_05160, csan:E3227_07065, csan:E3227_10625, sld:T261_0279, csan:E3227_00695